5-methoxybenzimidazolyl adenosylcobamide biosynthesis from adenosylcobinamide-GDP in an organism or community that the file does not name
Subsystem of output (mishakula-group/BioEMMA_article), a genome-scale metabolic model of an organism or community that the file does not name. It holds 6 reactions and 3 genes.

- Nicotinate ribonucleotide + Dimethylbenzimidazole ⇌ H+ + Niacin + alpha-Ribazole 5'-phosphate in the cytosol. Nicotinate-nucleotide:dimethylbenzimidazole phospho-D-ribosyltransferase (EC 2.4.2.21), encoded by GJPNBCKF_00003.
- H2O + alpha-Ribazole 5'-phosphate → Phosphate + alpha-Ribazole in the cytosol. alpha-ribazole 5-phosphate phosphatase (EC 3.1.3.73), encoded by GJPNBCKF_03186.
- alpha-Ribazole + Adenosylcobinamide-GDP ⇌ H+ + GMP + Calomide in the cytosol. Adenosylcobalamin 5'-phosphate synthase (EC 2.7.8.26), encoded by GJPNBCKF_00002.
- Nicotinate ribonucleotide + 5-hydroxybenzimidazole → H+ + Niacin + N1-(5-Phospho-alpha-D-ribosyl)-5-hydroxybenzimidazole in the cytosol. Nicotinate-nucleotide 5-hydroxybenzimidazole phosphoribosyltransferase (EC 2.4.2.21), encoded by GJPNBCKF_00003.
- Adenosylcobinamide-GDP + N1-(5-Phospho-alpha-D-ribosyl)-5-hydroxybenzimidazole → H+ + GMP + Coalpha-[alpha-(5-hydroxybenzimidazolyl)]-Cobeta-adenosylcobamide 5'-phosphate in the cytosol. adenosylcobinamide-GDP ribazoletransferase (EC 2.7.8.26), encoded by GJPNBCKF_00002.
- H2O + Coalpha-[alpha-(5-hydroxybenzimidazolyl)]-Cobeta-adenosylcobamide 5'-phosphate → Phosphate + Coalpha-[alpha-(5-hydroxybenzimidazolyl)]-Cobeta-adenosylcobamide in the cytosol. adenosylcobalamin/?-ribazole phosphatase (EC 3.1.3.73), encoded by GJPNBCKF_03186.